Tetrahydrobiopterin metabolism in Escherichia coli KTE114
Subsystem of AGORA2 Escherichia coli KTE114, a genome-scale metabolic model of Escherichia coli KTE114, version 2.01. It holds 3 reactions and 2 genes.

1. 6, 7-Dihydropteridine Reductase, EC 1.5.1.34
   6,7-dihydrobiopterin + H+ + NADH -> NAD+ + 5,6,7,8-tetrahydrobiopterin  (cytosol)
   Genes: WC5_RS09295

2. GTP Cyclohydrolase I, EC 3.5.4.16
   GTP + H2O -> 7,8-dihydroneopterin 3-triphosphate(4-) + Formate + H+  (cytosol)
   Genes: 1169321.3.3978_1.peg

3. NADPH:6, 7-Dihydropteridine Oxidoreductase Ec:1.5.1.34
   6,7-dihydrobiopterin + H+ + NADPH -> NADP+ + 5,6,7,8-tetrahydrobiopterin  (cytosol)
   Genes: WC5_RS09295

Genes: WC5_RS09295, 1169321.3.3978_1.peg